Organism: Saccharomyces cerevisiae S288C
Source: YMDB

## Proteins
Probable 1-acyl-sn-glycerol-3-phosphate acyltransferase (SLC1, YDL052C, P33333); Glycerol-3-phosphate O-acyltransferase 1 (GPT1, YBL011W, P32784); Glycerol-3-phosphate O-acyltransferase 2 (GPT2, YKR067W, P36148); Lysophospholipid acyltransferase (ALE1, YOR175C, Q08548); CDP-diacylglycerol--glycerol-3-phosphate 3-phosphatidyltransferase (PGS1, YCL004W, P25578); Phosphatidate cytidylyltransferase (CDS1, YBR029C, P38221); Cardiolipin synthase (CRD1, YDL142C, Q07560); Lipase 5 (TGL5, YOR081C, Q12043); Lipase 4 (TGL4, YKR089C, P36165); Phosphatidylglycerophosphatase GEP4, mitochondrial (GEP4, YHR100C, P38812); Taz1p (N1NWI7); Cld1p (N1P9W4); Mitochondrial distribution and morphology protein 35 (MDM35, YKL053C-A, O60200); Mitochondrial distribution and morphology protein 10 (MDM10, YAL010C, P18409); Maintenance of mitochondrial morphology protein 1 (MMM1, YLL006W, P41800); Mitochondrial distribution and morphology protein 34 (MDM34, YGL219C, P53083); Phosphatidate cytidylyltransferase, mitochondrial (TAM41, YGR046W, P53230); Protein UPS1, mitochondrial (UPS1, YLR193C, Q05776); Lysophosphatidic acid:oleoyl-CoA acyltransferase 1 (LOA1, YPR139C, Q06508); Mitochondrial distribution and morphology protein 12 (MDM12, YOL009C, Q92328)

## Metabolites
Coenzyme A; Glycerol 3-phosphate; Pyrophosphate; LPA(16:0/0:0); Cytidine triphosphate; Palmityl-CoA; Dihydroxyacetone phosphate; Cytidine monophosphate; NADPH; NADP; hexadec-2-enoyl-CoA; palmitoyl-CoA; hydron; water; phosphate; PA(16:0/16:1(9Z)); CL(10:0/14:0/18:1(11Z)/22:1(11Z)); 1-MLCL(0:0/16:0/16:0/16:0); 2-MLCL(16:0/16:0/16:0/0:0); CDP-DG(10:0/14:0); CDP-DG(16:0/16:0); PA(10:0/14:0); PGP(16:0/16:0); PG(16:0/16:0); Glycerone phosphate

## Reactions of these enzymes among the pathway's metabolites
1. CDP-DG(16:0/16:0) + Glycerol 3-phosphate => PGP(16:0/16:0) + hydron + Cytidine monophosphate; enzyme: CDP-diacylglycerol--glycerol-3-phosphate 3-phosphatidyltransferase (PGS1)
2. PGP(16:0/16:0) + water => phosphate + PG(16:0/16:0); enzyme: Phosphatidylglycerophosphatase GEP4, mitochondrial (GEP4)
3. PG(16:0/16:0) + CDP-DG(16:0/16:0) => Cytidine monophosphate + Hydrogen Ion + CL(10:0/14:0/18:1(11Z)/22:1(11Z)); enzyme: Cardiolipin synthase (CRD1)
4. CL(10:0/14:0/18:1(11Z)/22:1(11Z)) => 1-MLCL(0:0/16:0/16:0/16:0); enzyme: Cld1p (N1P9W4)
5. PA(10:0/14:0) + Hydrogen Ion + Cytidine triphosphate => Pyrophosphate + CDP-DG(10:0/14:0); enzyme: Phosphatidate cytidylyltransferase (CDS1), Phosphatidate cytidylyltransferase, mitochondrial (TAM41)
6. CDP-DG(10:0/14:0) + Glycerol 3-phosphate => PGP(16:0/16:0) + Hydrogen Ion + Cytidine monophosphate; enzyme: CDP-diacylglycerol--glycerol-3-phosphate 3-phosphatidyltransferase (PGS1)
7. 2-MLCL(16:0/16:0/16:0/0:0) => CL(10:0/14:0/18:1(11Z)/22:1(11Z)); enzyme: Taz1p (N1NWI7)

Pathway: Cardiolipin Biosynthesis CL(10:0/14:0/18:1(11Z)/22:1(11Z)) (PW004156)